KBase model GCF_000011645.1: Butanoate metabolism
Organism: Bacillus licheniformis DSM 13 = ATCC 14580
7 reactions and 12 genes.
The model file names no subsystems; reactions are grouped by the subsystem or pathway that their identifiers have in BiGG, VMH, KEGG or MetaCyc, so a group may be only a fragment of its pathway.

reaction | equation | compartment | EC | gene rule | PMID
(R,R)-Butane-2,3-diol:NAD+ oxidoreductase | NAD + BDOH <-> NADH + H+ + ACTN | cytosol | 1.1.1.4 | TRNA_RS31725 | -
Acetoin:NAD+ oxidoreductase | NAD + ACTN <-> NADH + H+ + DTYL | cytosol | 1.1.1.-, 1.1.1.304, 1.1.1.5 | TRNA_RS31725 | -
Butanoyl-CoA:acetate CoA-transferase | Acetate + Butyryl-CoA <-> Acetyl-CoA + Butyrate | cytosol | 2.8.3.8 | TRNA_RS32905 and TRNA_RS32910 | -
ATP:butanoate 1-phosphotransferase | ATP + Butyrate <-> ADP + Butanoylphosphate | cytosol | 2.7.2.7 | TRNA_RS34295 | -
rxn02527 | NADH + H+ + Butanal <-> NAD + n-Butanol | cytosol | 1.1.1.- | TRNA_RS37865 | -
(R)-Malate:NAD+ oxidoreductase (decarboxylating) | NAD + D-Malate -> NADH + CO2 + Pyruvate | cytosol | 1.1.1.83 | TRNA_RS40015 | -
Acetoacetate:CoA ligase (AMP-forming) | ATP + CoA + Acetoacetate -> PPi + AMP + H+ + Acetoacetyl-CoA | cytosol | 6.2.1.16 | TRNA_RS32115 and TRNA_RS27215 and TRNA_RS36355 and TRNA_RS26975 and TRNA_RS22990 and TRNA_RS32085 | -